One subsystem of Gut microbiome atlas model msp_0655, a genome-scale metabolic model of [Ruminococcus] sp. 2789STDY5608817 / [Eubacterium] sp. 2789STDY5834872 (metagenomic species pangenome msp_0655): 21 reactions.
The model file names no subsystems; reactions are grouped by the subsystem or pathway that their identifiers have in BiGG, VMH, KEGG or MetaCyc, so a group may be only a fragment of its pathway.

1. UDPglucose 4-epimerase, EC 5.1.3.2
   UDP-glucose <=> UDP-galactose  (cytosol)

2. UDP-D-galactopyranose furanomutase, EC 5.4.99.9
   UDP-galactose <=> UDP-D-galacto-1,4-furanose  (cytosol)

3. UDPglucose:alpha-D-galactose-1-phosphate uridylyltransferase, EC 2.7.7.12
   UDP-glucose + D-Galactose 1-phosphate <=> UDP-galactose + Glucose-1-phosphate  (cytosol)

4. Galactosylglycerol galactohydrolase, EC 3.2.1.22
   H2O + Galactosylglycerol => Glycerol + Galactose  (cytosol)

5. ATP:D-galactose 1-phosphotransferase, EC 2.7.1.6
   ATP + Galactose => ADP + D-Galactose 1-phosphate  (cytosol)

6. 1-alpha-D-Galactosyl-myo-inositol galactohydrolase, EC 3.2.1.22
   H2O + Galactinol => Galactose + L-Inositol  (cytosol)

7. Epimelibiose galactohydrolase, EC 3.2.1.22
   H2O + Epimelibiose => Galactose + D-Mannose  (cytosol)

8. Melibiitol galactohydrolase, EC 3.2.1.22
   H2O + Melibiitol => Galactose + Sorbitol  (cytosol)

9. ATP:D-tagatose-6-phosphate 1-phosphotransferase, EC 2.7.1.11, 2.7.1.144, 2.7.1.145, 2.7.1.56
   ATP + D-Tagatose 6-phosphate => ADP + D-Tagatose 1,6-biphosphate  (cytosol)

10. D-Tagatose 1,6-bisphosphate triosephosphate lyase, EC 4.1.2.40
   D-Tagatose 1,6-biphosphate <=> Glycerone-phosphate + Glyceraldehyde3-phosphate  (cytosol)

11. ITP:D-Tagatose 6-phosphate 1-phosphotransferase, EC 2.7.1.11
   ITP + D-Tagatose 6-phosphate <=> IDP + D-Tagatose 1,6-biphosphate  (cytosol)

12. CTP:D-Tagatose 6-phosphate 1-phosphotransferase, EC 2.7.1.11
   CTP + D-Tagatose 6-phosphate => CDP + D-Tagatose 1,6-biphosphate  (cytosol)

13. UTP:D-Tagatose 6-phosphate 1-phosphotransferase, EC 2.7.1.11
   UTP + D-Tagatose 6-phosphate => UDP + D-Tagatose 1,6-biphosphate  (cytosol)

14. a-galactosidase (stachyose), EC 3.2.1.22
   H2O + Stachyose => Galactose + Melitose  (cytosol)

15. Raffinose galactohydrolase, EC 3.2.1.22
   H2O + Melitose => Sucrose + Galactose  (cytosol)

16. alpha-D-Glucoside glucohydrolase, EC 3.2.1.20, 3.2.1.26, 3.2.1.48
   H2O + Sucrose => D-Glucose + D-Fructose  (cytosol)

17. rxn03838, EC 3.2.1.22
   H2O + Manninotriose => Galactose + Melibiose  (cytosol)

18. alpha-D-Glucoside glucohydrolase, EC 3.2.1.20, 3.2.1.22
   H2O + Melibiose => D-Glucose + Galactose  (cytosol)

19. Protein-N(pai)-phosphohistidine:sugar N(pai)-phosphotransferase, EC 2.7.1.69
   H+ + Dulcose + Protein N-pros-phosphohistidine => Galactitol 1-phosphate + Protein histidine  (cytosol)

20. Protein-N(pai)-phosphohistidine:N-Acetyl-D-galactosamine, EC 2.7.1.69
   H+ + N-Acetyl-D-chondrosamine + Protein N-pros-phosphohistidine => N-Acetyl-D-galactosamine 6-phosphate + Protein histidine  (cytosol)

21. Protein-N(pai)-phosphohistidine:D-Galactosamine, EC 2.7.1.69
   H+ + D-Chondrosamine + Protein N-pros-phosphohistidine => D-Galactosamine 6-phosphate + Protein histidine  (cytosol)

Subsystem: Galactose metabolism